Pathway: Amino sugar and nucleotide sugar metabolism - Staphylococcus aureus 04-02981 (MRSA)
KEGG pathway suy00520
Organism: Staphylococcus aureus 04-02981 (MRSA) (Prokaryotes > Bacteria > Bacilli > Staphylococcus)
Genes are placed on KEGG's reference pathway by orthology. The organism may not use every step.
Class: Metabolism > Glycan biosynthesis and metabolism

[UDP-MurNAc biosynthesis, Fru-6P => UDP-MurNAc (module M00995, complete in this genome)]
Step 1: D-Fructose 6-phosphate => D-Glucosamine 6-phosphate. L-Glutamine + D-Fructose 6-phosphate <=> L-Glutamate + D-Glucosamine 6-phosphate (R00768, EC 2.6.1.16). Catalysed by glutamine---fructose-6-phosphate transaminase (isomerizing): glmS (SA2981_2093).
Step 2: D-Glucosamine 6-phosphate <=> alpha-D-Glucosamine 1-phosphate. alpha-D-Glucosamine 1-phosphate <=> D-Glucosamine 6-phosphate (R02060, EC 5.4.2.10). Catalysed by phosphoglucosamine mutase: glmM (SA2981_2100).
Step 3: alpha-D-Glucosamine 1-phosphate => N-Acetyl-alpha-D-glucosamine 1-phosphate. Acetyl-CoA + alpha-D-Glucosamine 1-phosphate <=> CoA + N-Acetyl-alpha-D-glucosamine 1-phosphate (R05332, EC 2.3.1.157). Catalysed by bifunctional UDP-N-acetylglucosamine pyrophosphorylase / glucosamine-1-phosphate N-acetyltransferase: gcaD (SA2981_0474).
Step 4: N-Acetyl-alpha-D-glucosamine 1-phosphate => UDP-N-acetyl-alpha-D-glucosamine. UTP + N-Acetyl-alpha-D-glucosamine 1-phosphate <=> Diphosphate + UDP-N-acetyl-alpha-D-glucosamine (R00416, EC 2.7.7.23). Catalysed by bifunctional UDP-N-acetylglucosamine pyrophosphorylase / glucosamine-1-phosphate N-acetyltransferase: gcaD.
Step 5: UDP-N-acetyl-alpha-D-glucosamine => UDP-N-acetyl-3-(1-carboxyvinyl)-D-glucosamine. Phosphoenolpyruvate + UDP-N-acetyl-alpha-D-glucosamine <=> UDP-N-acetyl-3-(1-carboxyvinyl)-D-glucosamine + Orthophosphate (R00660, EC 2.5.1.7). Catalysed by UDP-N-acetylglucosamine 1-carboxyvinyltransferase: murA (SA2981_2040), murZ (SA2981_2064).
Step 6: UDP-N-acetyl-3-(1-carboxyvinyl)-D-glucosamine => UDP-N-acetylmuramate. UDP-N-acetylmuramate + NAD+ <=> UDP-N-acetyl-3-(1-carboxyvinyl)-D-glucosamine + NADH + H+ (R03191, EC 1.3.1.98). Catalysed by UDP-N-acetylmuramate dehydrogenase: SA2981_0716. Alternatively: UDP-N-acetylmuramate + NADP+ <=> UDP-N-acetyl-3-(1-carboxyvinyl)-D-glucosamine + NADPH + H+ (R03192, EC 1.3.1.98). Catalysed by UDP-N-acetylmuramate dehydrogenase: SA2981_0716.

[UDP-Glc biosynthesis, Glc => UDP-Glc (module M00549, complete in this genome)]
Step 1: alpha-D-Glucose => alpha-D-Glucose 6-phosphate. ATP + alpha-D-Glucose <=> ADP + alpha-D-Glucose 6-phosphate (R01786, EC 2.7.1.2). Catalysed by glucokinase: glcK (SA2981_1505).
Step 2: alpha-D-Glucose 6-phosphate <=> D-Glucose 1-phosphate. D-Glucose 1-phosphate <=> alpha-D-Glucose 6-phosphate (R00959, EC 5.4.2.2). Catalysed by phosphoglucomutase: SA2981_2427.
Step 3: D-Glucose 1-phosphate <=> UDP-glucose. UTP + D-Glucose 1-phosphate <=> Diphosphate + UDP-glucose (R00289, EC 2.7.7.9). Catalysed by UTP--glucose-1-phosphate uridylyltransferase: gtaB (SA2981_2436).

[Further reactions]
- D-Fructose 6-phosphate <=> D-Mannose 6-phosphate. D-Mannose 6-phosphate <=> D-Fructose 6-phosphate (R00772, EC 5.3.1.8). Catalysed by mannose-6-phosphate isomerase: SA2981_2083, pmi (SA2981_2581).
- UDP-glucose <=> UDP-alpha-D-galactose (R00291, EC 5.1.3.2). Catalysed by UDP-glucose 4-epimerase: SA2981_0129.
- D-Glucosamine 6-phosphate => D-Fructose 6-phosphate. D-Glucosamine 6-phosphate + H2O <=> D-Fructose 6-phosphate + Ammonia (R00765, EC 3.5.99.6). Catalysed by glucosamine-6-phosphate deaminase: nagB (SA2981_0546).
- UDP-N-acetyl-alpha-D-glucosamine <=> UDP-N-acetyl-D-mannosamine (R00420, EC 5.1.3.14). Catalysed by UDP-N-acetylglucosamine 2-epimerase (non-hydrolysing): SA2981_0165, mnaA (SA2981_2051).
- N-Acetyl-D-mannosamine 6-phosphate <=> N-Acetyl-D-glucosamine 6-phosphate. N-Acetyl-D-glucosamine 6-phosphate <=> N-Acetyl-D-mannosamine 6-phosphate (R02087, EC 5.1.3.9). Catalysed by N-acylglucosamine-6-phosphate 2-epimerase: SA2981_0317.
- N-Acetyl-D-glucosamine 6-phosphate => D-Glucosamine 6-phosphate. N-Acetyl-D-glucosamine 6-phosphate + H2O <=> D-Glucosamine 6-phosphate + Acetate (R02059, EC 3.5.1.25). Catalysed by N-acetylglucosamine-6-phosphate deacetylase: nagA (SA2981_0678).
- N-Acetyl-D-glucosamine => N-Acetyl-D-glucosamine 6-phosphate. Protein N(pi)-phospho-L-histidine + N-Acetyl-D-glucosamine <=> Protein histidine + N-Acetyl-D-glucosamine 6-phosphate (R05199, EC 2.7.1.193). Catalysed by sugar PTS system EIIA component: SA2981_1376; N-acetylglucosamine PTS system EIICBA or EIICB component: ptaA (SA2981_1684).
- N-Acetylmuramic acid 6-phosphate <=> N-Acetyl-D-glucosamine 6-phosphate. (R)-Lactate + N-Acetyl-D-glucosamine 6-phosphate <=> N-Acetylmuramic acid 6-phosphate + H2O (R08555, EC 4.2.1.126). Catalysed by N-acetylmuramic acid 6-phosphate etherase: SA2981_0192.
- N-Acetylmuramate => N-Acetylmuramic acid 6-phosphate. N-Acetylmuramate + Protein N(pi)-phospho-L-histidine <=> N-Acetylmuramic acid 6-phosphate + Protein histidine (R08559, EC 2.7.1.192). Catalysed by sugar PTS system EIIA component: SA2981_1376.
- alpha-D-Glucose 6-phosphate <=> beta-D-Fructose 6-phosphate (R02740, EC 5.3.1.9). Catalysed by glucose-6-phosphate isomerase: pgi (SA2981_0917).
- alpha-D-Glucose 6-phosphate <=> D-Fructose 6-phosphate (R13199, EC 5.3.1.9). Catalysed by glucose-6-phosphate isomerase: pgi.
- D-Fructose => D-Fructose 6-phosphate. ATP + D-Fructose <=> ADP + D-Fructose 6-phosphate (R00760, EC 2.7.1.4). Catalysed by fructokinase: SA2981_1981.
- D-Glucose => alpha-D-Glucose 6-phosphate. Protein N(pi)-phospho-L-histidine + D-Glucose <=> Protein histidine + alpha-D-Glucose 6-phosphate (R02738, EC 2.7.1.199). Catalysed by sugar PTS system EIIA component: SA2981_1376; maltose/glucose PTS system EIICB component: SA2981_0242; glucose PTS system EIICBA or EIICB component: glcA (SA2981_0190), ptsG (SA2981_2474).

[Modules complete in this genome]
- UDP-Glc biosynthesis, Glc => UDP-Glc (M00549)
- UDP-GlcNAc biosynthesis, prokaryotes, Fru-6P => UDP-GlcNAc (M00909)
- UDP-MurNAc biosynthesis, Fru-6P => UDP-MurNAc (M00995)
